# Fatty acid metabolism - Dyella thailandensis
KEGG pathway dtd01212
Organism: Dyella thailandensis (Prokaryotes > Bacteria > other Gammaproteobacteria > Dyella)
Genes are placed on KEGG's reference pathway by orthology. The organism may not use every step.
Only part of this genome's gene assignments is listed here.
Class: Pathway map

Reactions
* Acetyl-CoA => Malonyl-CoA. ATP + Acetyl-CoA + HCO3- <=> ADP + Orthophosphate + Malonyl-CoA (R00742, EC 6.4.1.2). Catalysed by acetyl-CoA carboxylase, biotin carboxylase subunit: accC (ACQVBX_16695).
